SRR9274874.asm1 (Gibbons-Lab/2021_microbiome_course_data): Cofactor and Prosthetic Group Biosynthesis
Organism: an organism or community that the file does not name
132 reactions and 109 genes.
The model file names no subsystems; reactions are grouped by the subsystem or pathway that their identifiers have in BiGG, VMH, KEGG or MetaCyc, so a group may be only a fragment of its pathway.

- Chorismate + L-Glutamine => 4-amino-4-deoxychorismate + L-Glutamate in the cytosol. 4-amino-4-deoxychorismate synthase (EC 2.6.1.85), encoded by k141_239_37 or k141_239_38 or k141_526_11 or (k141_239_37 and k141_239_38) or (k141_239_38 and k141_526_11). Rhea 11672, 11673; KEGG R01716; MetaNetX MNXR95440.
- 4-amino-4-deoxychorismate => 4-Aminobenzoate + H+ + Pyruvate in the cytosol. 4-aminobenzoate synthase (EC 4.1.3.38), encoded by k141_150_10 or k141_526_10 or k141_526_11 or (k141_239_38 and k141_526_11). Rhea 16201, 16202; KEGG R05553; MetaNetX MNXR95436.
- 4-Aminobenzoate + 6-hydroxymethyl-dihydropterin pyrophosphate => Dihydropteroate + Diphosphate in the cytosol. Dihydropteroate synthase (EC 2.5.1.15), encoded by k141_580_67. Rhea 19949, 19950; KEGG R03067; MetaNetX MNXR140085.
- ATP + Dihydropteroate + L-Glutamate => ADP + 7,8-Dihydrofolate + H+ + Phosphate in the cytosol. Dihydrofolate synthase (EC 6.3.2.12, 6.3.2.17), encoded by k141_201_26. Rhea 23584, 23585; KEGG R02237; MetaNetX MNXR140043.
- 7,8-Dihydrofolate + H+ + NADPH <=> NADP+ + 5,6,7,8-Tetrahydrofolate in the cytosol. Dihydrofolate reductase (EC 1.5.1.3), encoded by k141_115_2 or k141_220_27 or k141_220_28. Rhea 15009, 15010; KEGG R00939; MetaNetX MNXR97401.
- Glyceraldehyde 3-phosphate + H+ + Pyruvate => CO2 + 1-deoxy-D-xylulose 5-phosphate in the cytosol. 1-deoxy-D-xylulose 5-phosphate synthase (EC 2.2.1.7), encoded by k141_314_3 or k141_467_7. Rhea 12605, 12606; KEGG R05636; MetaNetX MNXR97831.
- 1-deoxy-D-xylulose 5-phosphate + H+ + NADPH => 2-C-methyl-D-erythritol 4-phosphate + NADP+ in the cytosol. 1-deoxy-D-xylulose reductoisomerase (EC 1.1.1.267), encoded by k141_366_58. Rhea 13717, 13718; KEGG R05688; MetaNetX MNXR97830.
- 2-C-methyl-D-erythritol 4-phosphate + CTP + H+ => 4-(cytidine 5'-diphospho)-2-C-methyl-D-erythritol + Diphosphate in the cytosol. 2-C-methyl-D-erythritol 4-phosphate cytidylyltransferase (EC 2.7.7.60), encoded by k141_199_57 or k141_199_87. Rhea 13429, 13430; KEGG R05633; MetaNetX MNXR96807.
- 4-(cytidine 5'-diphospho)-2-C-methyl-D-erythritol + ATP => 2-phospho-4-(cytidine 5'-diphospho)-2-C-methyl-D-erythritol + ADP + H+ in the cytosol. 4-(cytidine 5'-diphospho)-2-C-methyl-D-erythritol kinase (EC 2.7.1.148), encoded by k141_582_12. Rhea 18437, 18438; KEGG R05634; MetaNetX MNXR96558.
- 2-phospho-4-(cytidine 5'-diphospho)-2-C-methyl-D-erythritol => 2-C-methyl-D-erythritol 2,4-cyclodiphosphate + CMP in the cytosol. 2-C-methyl-D-erythritol 2,4-cyclodiphosphate synthase (EC 4.6.1.12), encoded by k141_199_87. Rhea 23864, 23865; KEGG R05637; MetaNetX MNXR101424.
- 2-C-methyl-D-erythritol 2,4-cyclodiphosphate + NADH => 1-hydroxy-2-methyl-2-(E)-butenyl 4-diphosphate + H2O + NAD+ in the cytosol. 2C-methyl-D-erythritol 2,4 cyclodiphosphate dehydratase, encoded by k141_536_19. MetaNetX MNXR101448.
- 1-hydroxy-2-methyl-2-(E)-butenyl 4-diphosphate + H+ + NADH => Dimethylallyl diphosphate + H2O + NAD+ in the cytosol. 1-hydroxy-2-methyl-2-(E)-butenyl 4-diphosphate reductase (dmpp) (EC 1.17.1.2), encoded by k141_205_6 or k141_220_42. MetaNetX MNXR97524.
- Dimethylallyl diphosphate + Isopentenyl diphosphate => Geranyl diphosphate + Diphosphate in the cytosol. Dimethylallyltranstransferase (EC 2.5.1.1), encoded by k141_220_39 or k141_50_18. Rhea 22408, 22409; KEGG R01658; MetaNetX MNXR97512.
- Geranyl diphosphate + Isopentenyl diphosphate => Farnesyl diphosphate + Diphosphate in the cytosol. Geranyltranstransferase (EC 2.5.1.10), encoded by k141_220_39 or k141_50_18 or k141_580_19. Rhea 19361, 19362; KEGG R02003; MetaNetX MNXR99634.
- Farnesyl diphosphate + 5 Isopentenyl diphosphate => All-trans-Octaprenyl diphosphate + 5 Diphosphate in the cytosol. Octaprenyl pyrophosphate synthase (EC 2.5.1.90), encoded by k141_50_18. Rhea 27798, 27799; KEGG R09248; MetaNetX MNXR102153.
- 1,4-Dihydroxy-2-naphthoate + H+ + All-trans-Octaprenyl diphosphate => 2-Demethylmenaquinol 8 + CO2 + Diphosphate in the cytosol. 1,4-dihydroxy-2-naphthoate octaprenyltransferase (EC 2.5.1.74), encoded by k141_366_70. Rhea 30099, 30100; MetaNetX MNXR97408.
- 2-Demethylmenaquinol 8 + S-Adenosyl-L-methionine => S-Adenosyl-L-homocysteine + H+ + Menaquinol 8 in the cytosol. S-adenosylmethione:2-demthylmenaquinole methyltransferase (menaquinone 8) (EC 2.1.1.163), encoded by k141_344_7. Rhea 30063, 30064; MetaNetX MNXR95819.
- 4-Hydroxybenzoate + All-trans-Octaprenyl diphosphate => 3-Octaprenyl-4-hydroxybenzoate + Diphosphate in the cytosol. Hydroxybenzoate octaprenyltransferase (EC 2.5.1.39), no gene assigned. Rhea 27782, 27783; KEGG R05615; MetaNetX MNXR100566.
- 3-Octaprenyl-4-hydroxybenzoate + H+ => 2-Octaprenylphenol + CO2 in the cytosol. Octaprenyl-hydroxybenzoate decarboxylase (EC 4.1.1.98), no gene assigned. Rhea 27778, 27779; KEGG R04986; MetaNetX MNXR102201.
- 2-Octaprenylphenol + H+ + NADPH + O2 => 2-Octaprenyl-6-hydroxyphenol + H2O + NADP+ in the cytosol. 2-Octaprenylphenol hydroxylase (NADPH), encoded by k141_291_36.
- Farnesyl diphosphate + 8 Isopentenyl diphosphate + H+ => 8 Diphosphate + Undecaprenyl diphosphate in the cytosol. Undecaprenyl diphosphate synthase (EC 2.5.1.31), encoded by k141_580_19 or (k141_50_18 and k141_580_19). MetaNetX MNXR105043.
- 1-hydroxy-2-methyl-2-(E)-butenyl 4-diphosphate + H+ + NADH => H2O + Isopentenyl diphosphate + NAD+ in the cytosol. 1-hydroxy-2-methyl-2-(E)-butenyl 4-diphosphate reductase (ipdp) (EC 1.17.1.2), encoded by k141_205_6. MetaNetX MNXR100874.
- 1-deoxy-D-xylulose 5-phosphate + NAD+ + O-Phospho-4-hydroxy-L-threonine => CO2 + 2 H2O + H+ + NADH + Pyridoxine 5'-phosphate + Phosphate in the cytosol. Pyridoxine 5'-phosphate synthase, encoded by k141_325_27 or (k141_199_62 and k141_325_27). MetaNetX MNXR102439.
- O2 + Pyridoxine 5'-phosphate => Hydrogen peroxide + Pyridoxal 5'-phosphate in the cytosol. Pyridoxine 5'-phosphate oxidase (EC 1.4.3.5), encoded by k141_347_20. Rhea 15149, 15150; KEGG R00278; MetaNetX MNXR102438.
- D-Alanine + Pyridoxal 5'-phosphate => Pyridoxamine 5'-phosphate + Pyruvate in the cytosol. D-alanine transaminase, encoded by k141_472_10. Rhea 28562, 28563; KEGG R01147; MetaNetX MNXR95697.
- H2O + Pyridoxamine 5'-phosphate => Phosphate + Pyridoxamine in the cytosol. Hypothetical enyme (EC 3.1.3.74), no gene assigned. Rhea 25135, 25136; KEGG R02494; MetaNetX MNXR100763.
- ATP + Pyridoxamine => ADP + H+ + Pyridoxamine 5'-phosphate in the cytosol. Pyridoxamine kinase (EC 2.7.1.35), encoded by k141_162_60. Rhea 25104, 25105; KEGG R02493; MetaNetX MNXR103357.
- H2O + O2 + Pyridoxamine 5'-phosphate => Hydrogen peroxide + Ammonium + Pyridoxal 5'-phosphate in the cytosol. Pyridoxamine 5'-phosphate oxidase (EC 1.4.3.5), encoded by k141_347_20. Rhea 15817, 15818; KEGG R00277; MetaNetX MNXR103355.
- L-Alanine + Pyridoxal 5'-phosphate => Pyridoxamine 5'-phosphate + Pyruvate in the cytosol. Alanine transaminase, encoded by k141_472_10. Rhea 30023, 30024; MetaNetX MNXR95699.
- H2O + Pyridoxal 5'-phosphate => Phosphate + Pyridoxal in the cytosol. Pyridoxal 5-phosphate phosphatase (EC 3.1.3.74), encoded by k141_206_27. Rhea 20533, 20534; KEGG R00173; MetaNetX MNXR103368.
- Glyceraldehyde 3-phosphate + L-Glutamine + D-Ribulose 5-phosphate <=> L-Glutamate + 3 H2O + H+ + Phosphate + Pyridoxal 5'-phosphate in the cytosol. Pyridoxal 5-phosphate synthase (EC 4.3.3.6), no gene assigned. KEGG R07456; MetaNetX MNXR103369.
- ATP + L-Glutamate + TRNA (Glu) => AMP + L-Glutamyl-tRNA(Glu) + Diphosphate in the cytosol. Glutamyl-tRNA synthetase (EC 6.1.1.17, 6.1.1.24), encoded by k141_201_16 or k141_408_48. KEGG R05578; MetaNetX MNXR100295.
- L-Glutamyl-tRNA(Glu) + H+ + NADPH => L-Glutamate 1-semialdehyde + NADP+ + TRNA (Glu) in the cytosol. Glutamyl-tRNA reductase (EC 1.2.1.70), no gene assigned. KEGG R04109; MetaNetX MNXR100294.
- L-Glutamate 1-semialdehyde <=> 5-Amino-4-oxopentanoate in the cytosol. Glutamate-1-semialdehyde aminotransferase (EC 5.4.3.8), no gene assigned. Rhea 14265, 14266; KEGG R02272; MetaNetX MNXR99850.
- 2 5-Amino-4-oxopentanoate => 2 H2O + H+ + Porphobilinogen in the cytosol. Porphobilinogen synthase (EC 4.2.1.24), no gene assigned. Rhea 24064, 24065; KEGG R00036; MetaNetX MNXR103095.
- L-Glutamate + 2-Oxo-3-hydroxy-4-phosphobutanoate <=> 2-Oxoglutarate + O-Phospho-4-hydroxy-L-threonine in the cytosol. O-Phospho-4-hydroxy-L-threonine:2-oxoglutarate aminotransferase (EC 2.6.1.52), encoded by k141_496_103. Rhea 16573, 16574; KEGG R05085; MetaNetX MNXR102169.
- 2-Oxoglutarate + H+ + Thiamine diphosphate => CO2 + Succinate semialdehyde-thiamin diphosphate anion in the cytosol. 2-oxoglutarate decarboxylase (EC 4.1.1.71), encoded by k141_206_29. MetaNetX MNXR102244.
- Isochorismate + Succinate semialdehyde-thiamin diphosphate anion => 2-Succinyl-6-hydroxy-2,4-cyclohexadiene-1-carboxylate + Pyruvate + Thiamine diphosphate in the cytosol. 2-succinyl-6-hydroxy-2,4-cyclohexadiene 1-carboxylate synthase, encoded by k141_206_29. MetaNetX MNXR134497.
- 2-Succinyl-6-hydroxy-2,4-cyclohexadiene-1-carboxylate => H2O + O-Succinylbenzoate in the cytosol. O-succinylbenzoate-CoA synthase (EC 4.2.1.113), no gene assigned. Rhea 10196, 10197; KEGG R04031; MetaNetX MNXR108605.
- ATP + CoA + O-Succinylbenzoate => AMP + Diphosphate + O-Succinylbenzoyl-CoA in the cytosol. O-succinylbenzoate-CoA ligase (EC 6.2.1.26), encoded by k141_290_3. Rhea 17009, 17010; KEGG R04030; MetaNetX MNXR104612.
- H+ + O-Succinylbenzoyl-CoA => 1,4-dihydroxy-2-napthoyl-CoA + H2O in the cytosol. 1,4-dihydroxy-2-napthoyl-CoA synthase, encoded by k141_206_30. MetaNetX MNXR97412.
- 1,4-dihydroxy-2-napthoyl-CoA + H2O => CoA + 1,4-Dihydroxy-2-naphthoate + H+ in the cytosol. 1,4-dihydroxy-2-napthoyl-CoA thioesterase, encoded by k141_206_27. MetaNetX MNXR97413.
- O-Succinylbenzoyl-CoA => CoA + 1,4-Dihydroxy-2-naphthoate in the cytosol. Naphthoate synthase (EC 4.1.3.36), encoded by k141_206_30. Rhea 15525, 15526; KEGG R04150; MetaNetX MNXR102012.
- H2O + Thiamine diphosphate => H+ + Phosphate + Thiamin monophosphate in the cytosol. Thiamin pyrophosphatase (EC 3.6.1.-, 3.6.1.15), encoded by k141_183_75. Rhea 27998, 27999; KEGG R00615; MetaNetX MNXR104756.
- ATP + Thiamin monophosphate => ADP + Thiamine diphosphate in the cytosol. Thiamine-phosphate kinase (EC 2.7.4.16), encoded by k141_114_14. Rhea 15913, 15914; KEGG R00617; MetaNetX MNXR104907.
- 2-Oxoglutarate + H+ + Isochorismate => 2-succinyl-5-enolpyruvyl-6-hydroxy-3-cyclohexene-1-carboxylate + CO2 in the cytosol. 2-succinyl-5-enolpyruvyl-6-hydroxy-3-cyclohexene-1-carboxylate synthase (EC 2.2.1.9), encoded by k141_206_29. Rhea 25593, 25594; KEGG R08165; MetaNetX MNXR104329.
- 2-succinyl-5-enolpyruvyl-6-hydroxy-3-cyclohexene-1-carboxylate => 2-Succinyl-6-hydroxy-2,4-cyclohexadiene-1-carboxylate + Pyruvate in the cytosol. 2-succinyl-6-hydroxy-2,4-cyclohexadiene 1-carboxylate synthase (EC 4.2.99.20), encoded by k141_206_29. Rhea 25597, 25598; KEGG R08166; MetaNetX MNXR111742.
- H2O + O-Phospho-4-hydroxy-L-threonine => 4-Hydroxy-L-threonine + Phosphate in the cytosol. 4-Hydroxy-L-threonine synthase (EC 4.2.3.1), encoded by k141_203_39. Rhea 30659, 30660; KEGG R05086; MetaNetX MNXR95024.
- 4-Hydroxy-L-threonine + ATP => ADP + H+ + O-Phospho-4-hydroxy-L-threonine in the cytosol. 4-Hydroxy-L-threonine kinase (EC 2.7.1), no gene assigned. Rhea 28787, 28788; MetaNetX MNXR95023.
- H2O + Pyridoxine 5'-phosphate => Phosphate + Pyridoxine in the cytosol. Pyridoxine 5-phosphate phosphatase (EC 3.1.3.74), encoded by k141_206_27. Rhea 25112, 25113; KEGG R01911; MetaNetX MNXR102440.
- ATP + Pyridoxine => ADP + H+ + Pyridoxine 5'-phosphate in the cytosol. Pyridoxine kinase (EC 2.7.1.35), encoded by k141_162_60. Rhea 25108, 25109; KEGG R01909; MetaNetX MNXR103362.
- ATP + L-Cysteine + 1-deoxy-D-xylulose 5-phosphate + L-Tyrosine => 4-Hydroxy-benzyl alcohol + 4-Methyl-5-(2-phosphoethyl)-thiazole + L-Alanine + AMP + CO2 + H2O + H+ + Diphosphate in the cytosol. Thiazole phosphate synthesis, encoded by k141_197_44 or k141_217_30 or k141_414_62 or k141_414_65 or (k141_217_30 and k141_414_65) or (k141_414_62 and k141_414_64 and k141_414_65) or (k141_414_60 and k141_414_62 and k141_414_64 and k141_414_65). MetaNetX MNXR104858.
- 2-Methyl-4-amino-5-hydroxymethylpyrimidine diphosphate + 4-Methyl-5-(2-phosphoethyl)-thiazole + H+ => Diphosphate + Thiamin monophosphate in the cytosol. Thiamine-phosphate diphosphorylase (EC 2.5.1.3), encoded by k141_105_6 or k141_414_61. Rhea 22328, 22329; KEGG R03223; MetaNetX MNXR104908.
- L-Alanine + H+ + Pimeloyl-CoA <=> 8-Amino-7-oxononanoate + CO2 + CoA in the cytosol. 8-amino-7-oxononanoate synthase (EC 2.3.1.47), encoded by k141_266_4 or k141_311_23 or k141_581_14. Rhea 20712, 20713; KEGG R03210; MetaNetX MNXR95854.
- 8-Amino-7-oxononanoate + S-Adenosyl-L-methionine <=> S-Adenosyl-4-methylthio-2-oxobutanoate + 7,8-Diaminononanoate in the cytosol. Adenosylmethionine-8-amino-7-oxononanoate transaminase (EC 2.6.1.62), encoded by k141_311_24. Rhea 16861, 16862; KEGG R03231; MetaNetX MNXR95806.
- ATP + CO2 + 7,8-Diaminononanoate => ADP + Dethiobiotin + 3 H+ + Phosphate in the cytosol. Dethiobiotin synthase (EC 6.3.3.3), encoded by k141_311_20. Rhea 15805, 15806; KEGG R03182; MetaNetX MNXR97180.
- L-Cysteine + Dethiobiotin <=> L-Alanine + Biotin + 2 H+ in the cytosol. Biotin synthase (ala-L producing), encoded by k141_311_24. MetaNetX MNXR96341.
- Dethiobiotin + 2 Sulfur <=> Biotin + Hydrogen sulfide in the cytosol. Biotin synthase (EC 2.8.1.6), encoded by k141_197_43 or k141_311_24. MetaNetX MNXR138148.
- S-Adenosyl-L-methionine + Dethiobiotin + Sulfur => Biotin + 5'-Deoxyadenosine + H+ + L-Methionine in the cytosol. Biotin synthase (EC 2.8.1.6), encoded by k141_311_24. MetaNetX MNXR138149.
- 5'-Deoxyadenosine + H2O => 5'-deoxyribose + Adenine in the cytosol. 5'-deoxyadenosine nuclosidase, no gene assigned. Rhea 29859, 29860; MetaNetX MNXR95069.
- 2 S-Adenosyl-L-methionine + Dethiobiotin + Sulfur => Biotin + 2 5'-Deoxyadenosine + 2 L-Methionine in the cytosol. DTBTST, encoded by k141_311_24.
- 5-amino-1-(5-phospho-D-ribosyl)imidazole + H2O + NAD+ => 4-Amino-2-methyl-5-phosphomethylpyrimidine + 2 Formate + 3 H+ + NADH in the cytosol. 4-amino-2-methyl-5-phosphomethylpyrimidine synthetase, encoded by k141_414_63. MetaNetX MNXR142626.
- 4-Amino-2-methyl-5-phosphomethylpyrimidine + ATP => 2-Methyl-4-amino-5-hydroxymethylpyrimidine diphosphate + ADP in the cytosol. Phosphomethylpyrimidine kinase (EC 2.7.4.7), encoded by k141_105_6 or k141_162_60. MetaNetX MNXR143305.
- L-Aspartate + H+ => Beta-Alanine + CO2 in the cytosol. Aspartate 1-decarboxylase (EC 4.1.1.11, 4.1.1.15), encoded by k141_168_2 or k141_297_41. Rhea 19497, 19498; KEGG R00489; MetaNetX MNXR96077.
- Beta-Alanine + ATP + (R)-Pantoate => AMP + H+ + (R)-Pantothenate + Diphosphate in the cytosol. Pantothenate synthase (EC 6.3.2.1), encoded by k141_297_42. Rhea 10912, 10913; KEGG R02473; MetaNetX MNXR102345.
- ATP + (R)-Pantothenate => D-4'-Phosphopantothenate + ADP + H+ in the cytosol. Pantothenate kinase (EC 2.7.1.33), no gene assigned. Rhea 16373, 16374; KEGG R03018; MetaNetX MNXR103050.
- D-4'-Phosphopantothenate + CTP + L-Cysteine => N-((R)-4-Phosphopantothenoyl)-L-cysteine + CMP + H+ + Diphosphate in the cytosol. Phosphopantothenate-cysteine ligase (EC 6.3.2.5), encoded by k141_581_4. Rhea 19397, 19398; KEGG R04231; MetaNetX MNXR103119.
- N-((R)-4-Phosphopantothenoyl)-L-cysteine + H+ => CO2 + Pantetheine 4'-phosphate in the cytosol. Phosphopantothenoylcysteine decarboxylase (EC 4.1.1.36), encoded by k141_581_4. Rhea 16793, 16794; KEGG R03269; MetaNetX MNXR103098.
- ATP + H+ + Pantetheine 4'-phosphate => Dephospho-CoA + Diphosphate in the cytosol. Pantetheine-phosphate adenylyltransferase (EC 2.7.7.3), encoded by k141_548_35. Rhea 19801, 19802; KEGG R03035; MetaNetX MNXR95892.
- ATP + Dephospho-CoA => ADP + CoA + H+ in the cytosol. Dephospho-CoA kinase (EC 2.7.1.24), encoded by k141_214_8. Rhea 18245, 18246; KEGG R00130; MetaNetX MNXR97762.
- L-Aspartate + Ubiquinone-8 => H+ + Iminoaspartate + Ubiquinol-8 in the cytosol. L-aspartate oxidase, encoded by k141_183_20. Rhea 28683, 28684; MetaNetX MNXR96091.
- Dihydroxyacetone phosphate + Iminoaspartate => 2 H2O + Phosphate + Quinolinate in the cytosol. Quinolinate synthase (EC 2.5.1.72), encoded by k141_183_73. Rhea 25888, 25889; KEGG R04292; MetaNetX MNXR103400.
- 2 H+ + 5-Phospho-alpha-D-ribose 1-diphosphate + Quinolinate => CO2 + Nicotinate D-ribonucleotide + Diphosphate in the cytosol. Nicotinate-nucleotide diphosphorylase (carboxylating) (EC 2.4.2.19), encoded by k141_347_36. Rhea 12733, 12734; KEGG R03348; MetaNetX MNXR101980.
- L-Aspartate + Menaquinone 8 => H+ + Iminoaspartate + Menaquinol 8 in the cytosol. L-aspartate oxidase, encoded by k141_183_20. Rhea 29191, 29192; MetaNetX MNXR96092.
- L-Aspartate + Fumarate => H+ + Iminoaspartate + Succinate in the cytosol. L-aspartate oxidase (EC 1.5.99), encoded by k141_183_20. Rhea 30043, 30044; MetaNetX MNXR96093.
- L-Aspartate + O2 => Hydrogen peroxide + H+ + Iminoaspartate in the cytosol. L-aspartate oxidase (EC 1.4.3.16), encoded by k141_183_20. Rhea 25876, 25877; KEGG R00481; MetaNetX MNXR96094.
- ATP + CoA + Pimelate => AMP + Pimeloyl-CoA + Diphosphate in the cytosol. 6-carboxyhexanoate-CoA ligase (EC 6.2.1.14), no gene assigned. Rhea 14781, 14782; KEGG R03209; MetaNetX MNXR96667.
- D-Ribulose 5-phosphate => 3,4-dihydroxy-2-butanone 4-phosphate + Formate in the cytosol. 3,4-Dihydroxy-2-butanone-4-phosphate synthase (EC 4.1.99.12), encoded by k141_203_24. KEGG R07281; MetaNetX MNXR97178.
- 4-(1-D-Ribitylamino)-5-aminouracil + 3,4-dihydroxy-2-butanone 4-phosphate => 6,7-Dimethyl-8-(1-D-ribityl)lumazine + 2 H2O + Phosphate in the cytosol. Riboflavin synthase (EC 2.5.1.78, 2.5.1.9), encoded by k141_149_1 or k141_201_10 or (k141_149_1 and k141_201_10). KEGG R04457; MetaNetX MNXR97501.
- 2 6,7-Dimethyl-8-(1-D-ribityl)lumazine => 4-(1-D-Ribitylamino)-5-aminouracil + Riboflavin C17H20N4O6 in the cytosol. Riboflavin synthase (EC 2.5.1.9), encoded by k141_149_1 or k141_201_10 or (k141_149_1 and k141_201_10). Rhea 20772, 20773; KEGG R00066; MetaNetX MNXR103430.
- ATP + Riboflavin C17H20N4O6 => ADP + FMN C17H19N4O9P + H+ in the cytosol. Riboflavin kinase (EC 2.7.1.26), encoded by k141_536_33. Rhea 14357, 14358; KEGG R00549; MetaNetX MNXR103429.
- ATP + FMN C17H19N4O9P + H+ => FAD + Diphosphate in the cytosol. FMN adenylyltransferase (EC 2.7.7.2), encoded by k141_536_33. Rhea 17237, 17238; KEGG R00161; MetaNetX MNXR95501.
- FMN C17H19N4O9P + H+ + NADPH => Reduced FMN + NADP+ in the cytosol. FMN reductase (EC 1.5.1.-, 1.5.1.38, 1.5.1.39), encoded by k141_239_52 or k141_467_12. Rhea 21624, 21625; KEGG R05706; MetaNetX MNXR99597.
- 2,3-dihydroxybenzoylserine + H2O => 2,3-Dihydroxybenzoate + L-Serine in the cytosol. 2 3 dihydroxybenzoylserine hydrolase, no gene assigned. MetaNetX MNXR97370.
- 2,3-Dihydro-2,3-dihydroxybenzoate + NAD+ <=> 2,3-Dihydroxybenzoate + H+ + NADH in the cytosol. 2,3-dihydro-2,3-dihydroxybenzoate dehydrogenase (EC 1.3.1.28), encoded by k141_115_2. Rhea 23824, 23825; KEGG R01505; MetaNetX MNXR97368.
- ATP + 1-deoxy-D-xylulose => ADP + 1-deoxy-D-xylulose 5-phosphate + H+ in the cytosol. 1-Deoxy-D-xylulose kinase (EC 2.7.1), encoded by k141_105_4. Rhea 27990, 27991; MetaNetX MNXR97832.
- D-Erythrose 4-phosphate + H2O + NAD+ <=> 4-Phospho-D-erythronate + 2 H+ + NADH in the cytosol. Erythrose 4-phosphate dehydrogenase (EC 1.2.1.72), encoded by k141_149_11. Rhea 12056, 12057; KEGG R01825; MetaNetX MNXR97842.
- 4-Phospho-D-erythronate + NAD+ <=> H+ + NADH + 2-Oxo-3-hydroxy-4-phosphobutanoate in the cytosol. Erythronate 4-phosphate (4per) dehydrogenase (EC 1.1.1.290), encoded by k141_347_22 or k141_453_28. Rhea 18829, 18830; KEGG R04210; MetaNetX MNXR102495.
- ATP + GDP => AMP + H+ + Guanosine 3',5'-bis(diphosphate) in the cytosol. GDP diphosphokinase (EC 2.7.6.5), encoded by k141_414_28 or k141_589_9. Rhea 28098, 28099; MetaNetX MNXR100088.
- H2O + Guanosine 3',5'-bis(diphosphate) => GDP + Diphosphate in the cytosol. Guanosine-3',5'-bis(diphosphate) 3'-diphosphatase (EC 3.1.7.2), encoded by k141_576_1 or k141_589_9. Rhea 14253, 14254; KEGG R00336; MetaNetX MNXR103109.
- Oxidized glutathione + H+ + NADPH <=> 2 Reduced glutathione + NADP+ in the cytosol. Glutathione oxidoreductase (EC 1.8.1.7), encoded by k141_167_22 or k141_204_16 or k141_485_34. Rhea 11740, 11741; KEGG R00115; MetaNetX MNXR100098.
- Formaldehyde + Reduced glutathione <=> Hydroxymethylglutathione in the cytosol. Formaldehyde glutathione ligase (spontaneous) (EC 4.4.1.22), spontaneous (no gene). Rhea 22488, 22489; KEGG R06982; MetaNetX MNXR99239.
- Hydroxymethylglutathione + NAD+ <=> S-Formylglutathione + H+ + NADH in the cytosol. Formaldehyde dehydrogenase (EC 1.1.1.284), encoded by k141_436_37 or k141_49_51. Rhea 19985, 19986; KEGG R06983; MetaNetX MNXR99237.
- S-Formylglutathione + H2O => Formate + Reduced glutathione + H+ in the cytosol. S-Formylglutathione hydralase (EC 3.1.2.12), encoded by k141_43_22. Rhea 14961, 14962; KEGG R00527; MetaNetX MNXR104357.
- Reduced glutathione + H2O => Cys Gly + L-Glutamate in the periplasm. Glutathione hydralase (periplasmic) (EC 3.4.19.13), no gene assigned. Rhea 28807, 28808; KEGG R00494; MetaNetX MNXR100136.
- GTP + H2O => 2-Amino-4-hydroxy-6-(erythro-1,2,3-trihydroxypropyl)dihydropteridine triphosphate + Formate + H+ in the cytosol. GTP cyclohydrolase I (EC 3.5.4.16), encoded by k141_199_49. Rhea 17473, 17474; KEGG R00424; MetaNetX MNXR100453.
- 2-Amino-4-hydroxy-6-(erythro-1,2,3-trihydroxypropyl)dihydropteridine triphosphate + H2O => Dihydroneopterin monophosphate + H+ + Diphosphate in the cytosol. Dihydroneopterin triphosphate pyrophosphatase (EC 3.6.1.67), encoded by k141_197_54 or k141_431_28 or k141_496_86. Rhea 25302, 25303; KEGG R04638; MetaNetX MNXR97680.
- Dihydroneopterin monophosphate + H2O => Dihydroneopterin + Phosphate in the cytosol. Dihydroneopterin monophosphate dephosphorylase (EC 3.6.1.-), encoded by k141_183_83 or k141_197_54 or k141_496_86. Rhea 25306, 25307; KEGG R04621; MetaNetX MNXR126238.
- Dihydroneopterin <=> 6-hydroxymethyl dihydropterin + Glycolaldehyde in the cytosol. Dihydroneopterin aldolase reversible (EC 4.1.2.25), encoded by k141_395_9. Rhea 10540, 10541; KEGG R03504; MetaNetX MNXR125603.
- 6-hydroxymethyl dihydropterin + ATP => 6-hydroxymethyl-dihydropterin pyrophosphate + AMP + H+ in the cytosol. 6-hydroxymethyl-dihydropterin pyrophosphokinase (EC 2.7.6.3), encoded by k141_503_7 or k141_580_67. Rhea 11412, 11413; KEGG R03503; MetaNetX MNXR100694.
- GTP + 3 H2O => 2,5-Diamino-6-(ribosylamino)-4-(3H)-pyrimidinone 5'-phosphate + Formate + 2 H+ + Diphosphate in the cytosol. GTP cyclohydrolase II (25drapp) (EC 3.5.4.25), encoded by k141_203_24. Rhea 23704, 23705; KEGG R00425; MetaNetX MNXR100455.
- 2,5-Diamino-6-(ribosylamino)-4-(3H)-pyrimidinone 5'-phosphate + H2O + H+ => 5-Amino-6-(5'-phosphoribosylamino)uracil + Ammonium in the cytosol. Diaminohydroxyphosphoribosylaminopryrimidine deaminase (25drapp) (EC 3.5.4.26), encoded by k141_580_17. Rhea 21868, 21869; KEGG R03459; MetaNetX MNXR97435.
- 5-Amino-6-(5'-phosphoribosylamino)uracil + H+ + NADPH => 5-Amino-6-(5'-phosphoribitylamino)uracil + NADP+ in the cytosol. 5-amino-6-(5-phosphoribosylamino)uracil reductase (EC 1.1.1.193), encoded by k141_580_17. Rhea 17845, 17846; KEGG R03458; MetaNetX MNXR95898.
- 5-Amino-6-(5'-phosphoribitylamino)uracil + H2O => 4-(1-D-Ribitylamino)-5-aminouracil + Phosphate in the cytosol. Pyrimidine phosphatase (EC 3.1.3.-, 3.1.3.104), encoded by k141_474_2 or (k141_149_1 and k141_201_10). Rhea 25197, 25198; KEGG R07280; MetaNetX MNXR96145.
- ATP + GTP => AMP + Guanosine 3'-diphosphate 5'-triphosphate + H+ in the cytosol. GTP diphosphokinase (EC 2.7.6.5), encoded by k141_414_28 or k141_589_9. Rhea 22088, 22089; KEGG R00429; MetaNetX MNXR100457.
- Guanosine 3'-diphosphate 5'-triphosphate + H2O => GTP + Diphosphate in the cytosol. Guanosine 3'-diphosphate 5'-triphosphate 3'-diphosphatase (EC 3.1.7.2), encoded by k141_576_1 or k141_589_9. Rhea 33055, 33056; MetaNetX MNXR100094.
- 4-Methyl-5-(2-hydroxyethyl)-thiazole + ATP => 4-Methyl-5-(2-phosphoethyl)-thiazole + ADP + H+ in the cytosol. Hydroxyethylthiazole kinase (EC 2.7.1.50), encoded by k141_197_44 or k141_414_61. Rhea 24212, 24213; KEGG R04448; MetaNetX MNXR100611.
- 4-Amino-5-hydroxymethyl-2-methylpyrimidine + ATP => 4-Amino-2-methyl-5-phosphomethylpyrimidine + ADP + H+ in the cytosol. Hydroxymethylpyrimidine kinase (ATP) (EC 2.7.1.49), encoded by k141_105_6. MetaNetX MNXR143164.
- Chorismate <=> Isochorismate in the cytosol. Isochorismate synthase (EC 5.4.4.2), encoded by k141_206_28 or k141_206_29 or k141_526_11. Rhea 18985, 18986; KEGG R01717; MetaNetX MNXR100784.
- H2O + Isochorismate => 2,3-Dihydro-2,3-dihydroxybenzoate + Pyruvate in the cytosol. Isochorismatase (EC 3.3.2.1), no gene assigned. Rhea 11112, 11113; KEGG R03037; MetaNetX MNXR100785.
- ATP + Lipoate + H+ => Lipoyl-AMP + Diphosphate in the cytosol. Lipoate-ATP adenylate transferase (EC 2.7.7.63, 6.3.1.20), encoded by k141_562_4. Rhea 12913, 12914; KEGG R07770; MetaNetX MNXR101081.
- Lipoyl-AMP => AMP + Lipoate (protein bound) in the cytosol. Lipoyl-adenylate protein ligase, encoded by k141_562_4. MetaNetX MNXR101080.
- 3-Methyl-2-oxobutanoate + H2O + 5,10-Methylenetetrahydrofolate => 2-Dehydropantoate + 5,6,7,8-Tetrahydrofolate in the cytosol. 3-methyl-2-oxobutanoate hydroxymethyltransferase (EC 2.1.2.11), encoded by k141_414_30. Rhea 11824, 11825; KEGG R01226; MetaNetX MNXR101702.
- 2-Dehydropantoate + H+ + NADPH => NADP+ + (R)-Pantoate in the cytosol. 2-dehydropantoate 2-reductase (EC 1.1.1.169), encoded by k141_220_55. Rhea 16233, 16234; KEGG R02472; MetaNetX MNXR97779.
- H2O + NAD+ => AMP + 2 H+ + NMN in the cytosol. NAD diphosphatase (EC 3.6.1.22, 3.6.1.9), encoded by k141_285_4 or k141_465_2. Rhea 11800, 11801; KEGG R00103; MetaNetX MNXR101861.
- ATP + H+ + NMN => NAD+ + Diphosphate in the cytosol. Nicotinamide-nucleotide adenylyltransferase (EC 2.7.7.1, 2.7.7.18), encoded by k141_366_66. Rhea 21360, 21361; KEGG R00137; MetaNetX MNXR95841.
- H2O + NMN => Ammonium + Nicotinate D-ribonucleotide in the cytosol. Nicotinamide-nucleotide amidase (EC 3.5.1.42), encoded by k141_200_28. Rhea 12400, 12401; KEGG R02322; MetaNetX MNXR101969.
- ATP + NAD+ => ADP + H+ + NADP+ in the cytosol. NAD kinase (EC 2.7.1.23), encoded by k141_199_63. Rhea 18629, 18630; KEGG R00104; MetaNetX MNXR101882.
- H2O + NAD+ => ADPribose + H+ + Nicotinamide in the cytosol. NAD nucleosidase (EC 3.2.2.5, 3.2.2.6, 3.5.1.-), no gene assigned. Rhea 16301, 16302; KEGG R00102; MetaNetX MNXR101888.
- H2O + Nicotinamide => Nicotinate + Ammonium in the cytosol. Nicotinamidase (EC 3.5.1.19), encoded by k141_385_128. Rhea 14545, 14546; KEGG R01268; MetaNetX MNXR101977.
- ATP + H2O + Nicotinate + 5-Phospho-alpha-D-ribose 1-diphosphate => ADP + Nicotinate D-ribonucleotide + Phosphate + Diphosphate in the cytosol. Nicotinic acid mononucleotide pyrophosphorylase (EC 6.3.4.21), encoded by k141_393_22. Rhea 36163, 36164; KEGG R01724; MetaNetX MNXR101909.
- ATP + Deamino-NAD+ + Ammonium => AMP + H+ + NAD+ + Diphosphate in the cytosol. NAD synthase (nh3) (EC 6.3.1.5, 6.3.5.1), encoded by k141_28_31. Rhea 21188, 21189; KEGG R00189; MetaNetX MNXR101897.
- S-Adenosyl-L-methionine + NADPH + L-Tyrosine => P-Cresol + 5'-Deoxyadenosine + Dehydroglycine + H+ + L-Methionine + NADP+ in the cytosol. Tyrosine lyase (EC 4.1.99.19), encoded by k141_414_62. Rhea 26361, 26362; MetaNetX MNXR104993.
- Hydroxymethylbilane => H2O + Uroporphyrinogen III in the cytosol. Uroporphyrinogen-III synthase (EC 4.2.1.75), no gene assigned. Rhea 18965, 18966; KEGG R03165; MetaNetX MNXR105139.
- 2 S-Adenosyl-L-methionine + Uroporphyrinogen III => 2 S-Adenosyl-L-homocysteine + Dihydrosirohydrochlorin + H+ in the cytosol. Uroporphyrinogen methyltransferase (EC 2.1.1.107), encoded by k141_385_115. Rhea 32459, 32460; KEGG R03194; MetaNetX MNXR105137.
- Dihydrosirohydrochlorin + NAD+ => H+ + NADH + Sirohydrochlorin in the cytosol. Sirohydrochlorin dehydrogenase (NAD) (EC 1.3.1.76), encoded by k141_385_115. Rhea 15613, 15614; KEGG R03947; MetaNetX MNXR104373.
- Fe2+ + Sirohydrochlorin => 3 H+ + Siroheme in the cytosol. Sirohydrochlorin ferrochelatase (EC 4.99.1.4), encoded by k141_385_115. Rhea 24360, 24361; KEGG R02864; MetaNetX MNXR104375.
- 4 H+ + Uroporphyrinogen III => 4 CO2 + Coproporphyrinogen III in the cytosol. Uroporphyrinogen decarboxylase (uroporphyrinogen III) (EC 4.1.1.37), no gene assigned. Rhea 19865, 19866; KEGG R03197; MetaNetX MNXR105140.
- Coproporphyrinogen III + 2 H+ + O2 => 2 CO2 + 2 H2O + Protoporphyrinogen IX in the cytosol. Coproporphyrinogen oxidase (O2 required) (EC 1.3.3.3), encoded by k141_385_40. Rhea 18257, 18258; KEGG R03220; MetaNetX MNXR96880.
- 1.5 O2 + Protoporphyrinogen IX => 3 H2O + Protoporphyrin in the cytosol. Protoporphyrinogen oxidase (aerobic) (EC 1.3.3.4), encoded by k141_580_16. MetaNetX MNXR103128.
- Fe2+ + Protoporphyrin => 2 H+ + Protoheme in the cytosol. Ferrochelatase (EC 4.99.1.1), encoded by k141_349_73. Rhea 22584, 22585; KEGG R00310; MetaNetX MNXR99471.
- 2 S-Adenosyl-L-methionine + Coproporphyrinogen III => 2 CO2 + 2 5'-Deoxyadenosine + 2 L-Methionine + Protoporphyrinogen IX in the cytosol. Oxygen Independent coproporphyrinogen-III oxidase (EC 1.3.98.3, 1.3.99.22), encoded by k141_385_40 or k141_581_33. Rhea 15425, 15426; KEGG R06895; MetaNetX MNXR96881.